One subsystem of Model Exported from COBRA Toolbox (emilpaulitz/PCM), a genome-scale metabolic model of an organism or community that the file does not name: 4 reactions and 1 gene.

reaction | equation | compartment | EC | gene rule | PMID
S-methyl-5-thio-D-ribulose-1-phosphate hydro-lyase | S-Methyl-5-thio-D-ribulose 1-phosphate -> H2O, water + 2,3-Diketo-5-methylthiopentyl-1-phosphate | chloroplast | - | - | -
2-oxoglutaramate amidohydrolase | H2O, water + 2-Oxoglutaramate -> alpha-Ketoglutarate, 2-Oxoglutarate + H+, proton + Ammonia | chloroplast | - | ATKyr_1_5G20230 | -
2-hydroxy-5-(methylthio)-3-oxopent-1-enyl phosphate phosphohydrolase | H2O, water + 2-Hydroxy-3-keto-5-methylthiopentenyl-1-phosphate -> Orthophosphate + 2 H+, proton + 1,2-Dihydroxy-5-(methylthio)pent-1-en-3-one | chloroplast | - | - | -
2,3-diketo-5-methylthiopentyl-1-phosphate keto---enol-isomerase | 2,3-Diketo-5-methylthiopentyl-1-phosphate -> 2-Hydroxy-3-keto-5-methylthiopentenyl-1-phosphate | chloroplast | - | - | -

Subsystem: MetaCyc:S-methyl-5-thio-alpha-D-ribose 1-phosphate degradation I